Pathway: Cysteine and methionine metabolism - Rheinheimera sp. F8
KEGG pathway rhei00270
Organism: Rheinheimera sp. F8 (Prokaryotes > Bacteria > other Gammaproteobacteria > Rheinheimera)
Derived from the reference map by orthology, which does not show that the pathway is active here.
Class: Metabolism > Amino acid metabolism

Cysteine and methionine are sulfur-containing amino acids. Cysteine is synthesized from serine through different pathways in different organism groups. In bacteria and plants, cysteine is converted from serine (via acetylserine) by transfer of hydrogen sulfide. In animals, methionine-derived homocysteine is used as sulfur source and its condensation product with serine (cystathionine) is converted to cysteine. Cysteine is metabolized to pyruvate in multiple routes. Methionine is an essential amino acid, which animals cannot synthesize. In bacteria and plants, methionine is synthesized from aspartate. S-Adenosylmethionine (SAM), synthesized from methionine and ATP, is a methyl group donor in many important transfer reactions including DNA methylation for regulation of gene expression. SAM may also be used to regenerate methionine in the methionine salvage pathway.

[Cysteine biosynthesis, serine => cysteine (module M00021, complete in this genome)]
1) L-Serine <=> O-Acetyl-L-serine. L-Serine + Acetyl-CoA <=> O-Acetyl-L-serine + CoA (R00586, EC 2.3.1.30). Catalysed by serine O-acetyltransferase: ATY27_15720, ATY27_16820.
2) O-Acetyl-L-serine + Hydrogen sulfide => L-Cysteine. O-Acetyl-L-serine + Hydrogen sulfide <=> L-Cysteine + Acetate (R00897, EC 2.5.1.47). Catalysed by cysteine synthase: ATY27_13290.

[Methionine biosynthesis, aspartate => homoserine => methionine (module M00017, partly present)]
1) L-Aspartate => 4-Phospho-L-aspartate. ATP + L-Aspartate <=> ADP + 4-Phospho-L-aspartate (R00480, EC 2.7.2.4). Catalysed by aspartate kinase: ATY27_10365, ATY27_19290; bifunctional aspartokinase / homoserine dehydrogenase 1: thrA (ATY27_16215); bifunctional aspartokinase / homoserine dehydrogenase 2: ATY27_07150, ATY27_17710.
2) 4-Phospho-L-aspartate => L-Aspartate 4-semialdehyde. L-Aspartate 4-semialdehyde + Orthophosphate + NADP+ <=> 4-Phospho-L-aspartate + NADPH + H+ (R02291, EC 1.2.1.11). Catalysed by aspartate-semialdehyde dehydrogenase: ATY27_01020.
3) L-Aspartate 4-semialdehyde <=> L-Homoserine. L-Homoserine + NAD+ <=> L-Aspartate 4-semialdehyde + NADH + H+ (R01773, EC 1.1.1.3). Catalysed by bifunctional aspartokinase / homoserine dehydrogenase 1: thrA; bifunctional aspartokinase / homoserine dehydrogenase 2: ATY27_07150, ATY27_17710. Alternatively: L-Homoserine + NADP+ <=> L-Aspartate 4-semialdehyde + NADPH + H+ (R01775, EC 1.1.1.3). Catalysed by bifunctional aspartokinase / homoserine dehydrogenase 1: thrA; bifunctional aspartokinase / homoserine dehydrogenase 2: ATY27_07150, ATY27_17710.
4) L-Homoserine <=> O-Succinyl-L-homoserine. Succinyl-CoA + L-Homoserine <=> CoA + O-Succinyl-L-homoserine (R01777, EC 2.3.1.46). Catalysed by homoserine O-acetyltransferase/O-succinyltransferase: ATY27_06380, ATY27_18480; homoserine O-succinyltransferase/O-acetyltransferase: ATY27_15865.
5) O-Succinyl-L-homoserine => L-Cystathionine. O-Succinyl-L-homoserine + L-Cysteine <=> L-Cystathionine + Succinate (R03260, EC 2.5.1.48). Catalysed by cystathionine gamma-synthase: ATY27_07145, ATY27_17715.
6) From the product of step 3: L-Homoserine => O-Phospho-L-homoserine. ATP + L-Homoserine <=> ADP + O-Phospho-L-homoserine (R01771, EC 2.7.1.39). Catalysed by homoserine kinase: ATY27_16210.
7) O-Phospho-L-homoserine => L-Cystathionine. Reaction R13363. No gene is listed for this step.
8) L-Cystathionine => L-Homocysteine. Reaction R01286. No gene is listed for this step.
9) L-Homocysteine => L-Methionine. 5-Methyltetrahydrofolate + L-Homocysteine <=> Tetrahydrofolate + L-Methionine (R00946, EC 2.1.1.13). Catalysed by 5-methyltetrahydrofolate--homocysteine methyltransferase: ATY27_15855. Alternatively: 5-Methyltetrahydropteroyltri-L-glutamate + L-Homocysteine <=> Tetrahydropteroyltri-L-glutamate + L-Methionine (R04405, EC 2.1.1.14). Catalysed by 5-methyltetrahydropteroyltriglutamate--homocysteine methyltransferase: ATY27_03415.

[Cysteine biosynthesis, methionine => cysteine (module M00609, partly present)]
1) L-Methionine => S-Adenosyl-L-methionine. Orthophosphate + Diphosphate + S-Adenosyl-L-methionine <=> ATP + L-Methionine + H2O (R00177, EC 2.5.1.6). Catalysed by S-adenosylmethionine synthetase: ATY27_04185, ATY27_12755.
2) S-Adenosyl-L-methionine => S-Adenosyl-L-homocysteine. Reaction R10404. No gene is listed for this step.
3) S-Adenosyl-L-homocysteine => S-Ribosyl-L-homocysteine. S-Adenosyl-L-homocysteine + H2O <=> S-Ribosyl-L-homocysteine + Adenine (R00194, EC 3.2.2.9). Catalysed by adenosylhomocysteine nucleosidase: ATY27_10765, ATY27_18890.
4) S-Ribosyl-L-homocysteine => L-Homocysteine. S-Ribosyl-L-homocysteine <=> (S)-4,5-Dihydroxypentane-2,3-dione + L-Homocysteine (R01291, EC 4.4.1.21). Catalysed by S-ribosylhomocysteine lyase: ATY27_10450, ATY27_19205.
5) L-Homocysteine => L-Cystathionine. Reaction R10305. No gene is listed for this step.
6) L-Cystathionine <=> L-Cysteine. Reaction R01001. No gene is listed for this step.

[Further reactions]
- S-Adenosyl-L-methionine => S-Adenosylmethioninamine. S-Adenosyl-L-methionine + H+ <=> S-Adenosylmethioninamine + CO2 (R00178, EC 4.1.1.50). Catalysed by S-adenosylmethionine decarboxylase: ATY27_16865.
- S-Adenosylmethioninamine => 5'-Methylthioadenosine. S-Adenosylmethioninamine + Putrescine <=> 5'-Methylthioadenosine + Spermidine (R01920, EC 2.5.1.16). Catalysed by spermidine synthase: ATY27_07505.
- 5'-Methylthioadenosine => 5-Methylthio-D-ribose. 5'-Methylthioadenosine + H2O <=> Adenine + 5-Methylthio-D-ribose (R01401, EC 3.2.2.9). Catalysed by adenosylhomocysteine nucleosidase: ATY27_10765, ATY27_18890.
- 5'-Methylthioadenosine => S-Methyl-5-thio-D-ribose 1-phosphate. 5'-Methylthioadenosine + Orthophosphate <=> Adenine + S-Methyl-5-thio-D-ribose 1-phosphate (R01402, EC 2.4.2.28). Catalysed by purine-nucleoside/S-methyl-5'-thioadenosine phosphorylase / adenosine deaminase: ATY27_10925, ATY27_18730.
- S-Adenosyl-L-methionine => S-Adenosyl-L-homocysteine. S-Adenosyl-L-methionine + DNA cytosine <=> S-Adenosyl-L-homocysteine + 5-Methylcytosine in DNA (R04858, EC 2.1.1.37). Catalysed by DNA (cytosine-5)-methyltransferase 1: ATY27_17180.
- L-Methionine => Methanethiol. L-Methionine + H2O <=> Methanethiol + Ammonia + 2-Oxobutanoate (R00654, EC 4.4.1.11). Catalysed by methionine-gamma-lyase: ATY27_02340, ATY27_04590, ATY27_12350.
- L-Homoserine => O-Acetyl-L-homoserine. Acetyl-CoA + L-Homoserine <=> CoA + O-Acetyl-L-homoserine (R01776, EC 2.3.1.31). Catalysed by homoserine O-acetyltransferase/O-succinyltransferase: ATY27_06380, ATY27_18480; homoserine O-succinyltransferase/O-acetyltransferase: ATY27_15865.
- O-Acetyl-L-homoserine => L-Homocysteine. O-Acetyl-L-homoserine + Thiosulfate + Thioredoxin + H+ <=> L-Homocysteine + Sulfite + Thioredoxin disulfide + Acetate (R02026). Catalysed by cystathionine gamma-synthase: ATY27_07145, ATY27_17715.
- O-Acetyl-L-homoserine => L-Cystathionine. O-Acetyl-L-homoserine + L-Cysteine <=> L-Cystathionine + Acetate (R03217, EC 2.5.1.48). Catalysed by cystathionine gamma-synthase: ATY27_07145, ATY27_17715.
- O-Succinyl-L-homoserine => 2-Oxobutanoate. O-Succinyl-L-homoserine + H2O <=> 2-Oxobutanoate + Succinate + Ammonia (R00999, EC 2.5.1.48). Catalysed by cystathionine gamma-synthase: ATY27_07145, ATY27_17715.
- 2-Oxobutanoate <=> (S)-2-Aminobutanoate. (S)-2-Aminobutanoate + 2-Oxoglutarate <=> 2-Oxobutanoate + L-Glutamate (R10991, EC 2.6.1.42). Catalysed by branched-chain amino acid aminotransferase: ATY27_03535.
- (S)-2-Aminobutanoate => gamma-L-Glutamyl-L-2-aminobutyrate. ATP + L-Glutamate + (S)-2-Aminobutanoate <=> ADP + Orthophosphate + gamma-L-Glutamyl-L-2-aminobutyrate (R10993, EC 6.3.2.2). Catalysed by glutamate---cysteine ligase: ATY27_10945, ATY27_18710.
- gamma-L-Glutamyl-L-2-aminobutyrate => Ophthalmate. ATP + gamma-L-Glutamyl-L-2-aminobutyrate + Glycine <=> ADP + Orthophosphate + Ophthalmate (R10994, EC 6.3.2.3). Catalysed by glutathione synthase: ATY27_04210, ATY27_12730.
- O-Succinyl-L-homoserine => L-Homocysteine. O-Succinyl-L-homoserine + Hydrogen sulfide <=> L-Homocysteine + Succinate (R01288, EC 2.5.1.48). Catalysed by cystathionine gamma-synthase: ATY27_07145, ATY27_17715.
- 3-Sulfino-L-alanine => 3-Sulfinylpyruvate. 3-Sulfino-L-alanine + 2-Oxoglutarate <=> 3-Sulfinylpyruvate + L-Glutamate (R02619, EC 2.6.1.1). Catalysed by aspartate aminotransferase: ATY27_01830.
- L-Cysteine <=> Mercaptopyruvate. L-Cysteine + 2-Oxoglutarate <=> Mercaptopyruvate + Glutamate (R00896, EC 2.6.1.1). Catalysed by aspartate aminotransferase: ATY27_01830.
- L-Cysteate <=> 3-Sulfopyruvate. L-Cysteate + 2-Oxoglutarate <=> 3-Sulfopyruvate + L-Glutamate (R02433, EC 2.6.1.1). Catalysed by aspartate aminotransferase: ATY27_01830.
- L-Cysteine <=> D-Cysteine (R00903, EC 5.1.1.10). Catalysed by amino-acid racemase: ATY27_03615.
- L-Serine => Dehydroalanine. L-Serine <=> Dehydroalanine + H2O (R00590, EC 4.3.1.17). Catalysed by L-serine dehydratase: ATY27_13320.
- O-Phospho-L-serine <=> 3-Phosphonooxypyruvate. O-Phospho-L-serine + 2-Oxoglutarate <=> 3-Phosphonooxypyruvate + L-Glutamate (R04173, EC 2.6.1.52). Catalysed by phosphoserine aminotransferase: ATY27_14520.
- 3-Phosphonooxypyruvate <=> 3-Phospho-D-glycerate. 3-Phospho-D-glycerate + NAD+ <=> 3-Phosphonooxypyruvate + NADH + H+ (R01513, EC 1.1.1.95). Catalysed by D-3-phosphoglycerate dehydrogenase / 2-oxoglutarate reductase: ATY27_00385.
- O-Phospho-L-serine => L-Cysteine. O-Phospho-L-serine + Hydrogen sulfide <=> L-Cysteine + Orthophosphate (R07274, EC 2.5.1.47). Catalysed by cysteine synthase: ATY27_13290.
- L-Methionine S-oxide => L-Methionine. L-Methionine + Thioredoxin disulfide + H2O <=> L-Methionine S-oxide + Thioredoxin (R02025, EC 1.8.4.14). Catalysed by L-methionine (R)-S-oxide reductase: ATY27_15250.
- (2R)-3-Sulfolactate <=> 3-Sulfopyruvate. (2R)-3-Sulfolactate + NAD+ <=> 3-Sulfopyruvate + NADH + H+ (R07136, EC 1.1.1.37). Catalysed by malate dehydrogenase: ATY27_06595, ATY27_18265.

[Compounds on the reference map, across all species]
S-Adenosyl-L-methionine; S-Adenosyl-L-homocysteine; Pyruvate; L-Alanine; L-Aspartate; Glutathione; Sulfate; L-Serine; L-Methionine; Sulfite; L-Cysteine; 2-Oxobutanoate; L-Homocysteine; 5'-Methylthioadenosine; 3-Phospho-D-glycerate; L-Homoserine; Hydrogen sulfide; Methanethiol; L-Aspartate 4-semialdehyde; L-Cystine; L-Cysteate; 3-Sulfino-L-alanine; D-Cysteine; Mercaptopyruvate; O-Acetyl-L-serine; O-Phospho-L-serine; O-Acetyl-L-homoserine; O-Succinyl-L-homoserine; S-Adenosylmethioninamine; 4-Methylthio-2-oxobutanoic acid; 1-Aminocyclopropane-1-carboxylate; L-Homocystine; Thiocysteine; Dehydroalanine; L-Cystathionine; (S)-2-Aminobutanoate; L-Methionine S-oxide; 4-Phospho-L-aspartate; 5-Methylthio-D-ribose; N-Formylmethionine; 3-Phosphonooxypyruvate; S-Inosyl-L-homocysteine; S-Ribosyl-L-homocysteine; S-Methyl-5-thio-D-ribose 1-phosphate; S-Methyl-5-thio-D-ribulose 1-phosphate; Nicotianamine; Aminoacyl-L-methionine; S-Glutathionyl-L-cysteine; 3-Sulfinylpyruvate; 3-Sulfopyruvate; 3-Mercaptolactate; S-Sulfo-L-cysteine; Ethylene; 3-(Methylthio)propanoate; Sulfur dioxide; 1-Deoxy-D-xylulose 5-phosphate; HSO3-; (S)-3-Sulfolactate; (2R)-3-Sulfolactate; 1,2-Dihydroxy-5-(methylthio)pent-1-en-3-one; 2,3-Diketo-5-methylthiopentyl-1-phosphate; 2-Hydroxy-3-keto-5-methylthiopentenyl-1-phosphate; N-Acyl-L-homoserine lactone; 5'-S-Methyl-5'-thioinosine; gamma-L-Glutamyl-L-2-aminobutyrate; Ophthalmate; S-Methyl-1-thio-D-xylulose 5-phosphate

[Modules complete in this genome]
- Cysteine biosynthesis, serine => cysteine (M00021)

[Related pathways]
- Glycolysis / Gluconeogenesis; Alanine, aspartate and glutamate metabolism; Glycine, serine and threonine metabolism; Valine, leucine and isoleucine biosynthesis; Taurine and hypotaurine metabolism; Glutathione metabolism; Pyruvate metabolism; Propanoate metabolism; Pantothenate and CoA biosynthesis; Terpenoid backbone biosynthesis; Sulfur metabolism
